1334 (emmaatlls/git_repository_emma): Cysteine Metabolism
Organism: an organism or community that the file does not name
11 reactions and 18 genes.
The model file names no subsystems; reactions are grouped by the subsystem or pathway that their identifiers have in BiGG, VMH, KEGG or MetaCyc, so a group may be only a fragment of its pathway.

1. 3-sulfino-alanine transaminase (irreversible) (3SALATAi), EC 2.6.1.1
   3-Sulfino-L-alanine + 2-Oxoglutarate + H+ <=> 3-Sulfinopyruvate + L-Glutamate  (cytosol)
   MetaNetX MNXR94980

2. Alanyl aminopeptidase (cys-gly) (AMPTASECG), EC 3.4.11.1, 3.4.11.2, 3.4.11.23, 3.4.13.-, 3.4.13.18
   Cys Gly + H2O => L-Cysteine + Glycine  (cytosol)
   Genes: BIPGIN_03444 or BIPGIN_04538 or (BIPGIN_00023 and BIPGIN_02878 and BIPGIN_04560)
   Rhea 28783, 28784; KEGG R00899; MetaNetX MNXR95828

3. Cysteine Desulfhydrase (CYSDS), EC 4.4.1.1, 4.4.1.28, 4.4.1.8
   L-Cysteine + H2O => Hydrogen sulfide + Ammonium + Pyruvate  (cytosol)
   Genes: BIPGIN_00816 or BIPGIN_02980
   Rhea 24931, 24932; KEGG R00782; MetaNetX MNXR96994

4. Cysteine synthase (CYSS), EC 2.5.1.47, 2.5.1.65
   O-Acetyl-L-serine + Hydrogen sulfide => Acetate + L-Cysteine + H+  (cytosol)
   Genes: BIPGIN_00984 or BIPGIN_03201 or BIPGIN_03403
   Rhea 14829, 14830; KEGG R00897; MetaNetX MNXR97007

5. Cysteine transaminase (CYSTA), EC 2.6.1.1, 2.6.1.3
   2-Oxoglutarate + L-Cysteine => L-Glutamate + Mercaptopyruvate  (cytosol)
   Genes: BIPGIN_02827
   Rhea 17441, 17442; KEGG R00895, R00896; MetaNetX MNXR96990

6. ASPA2
   3-Sulfino-L-alanine + 2-Oxoglutarate + H+ => 3-Sulfinopyruvate + L-Glutamate  (cytosol)
   Genes: BIPGIN_02827

7. Sulfate adenyltransferase (SADT2), EC 2.7.7.4
   ATP + GTP + H2O + Sulfate => Adenosine 5'-phosphosulfate + GDP + Phosphate + Diphosphate  (cytosol)
   Genes: BIPGIN_02697
   MetaNetX MNXR104241

8. Adenylyl-sulfate kinase (ADSK), EC 2.7.1.25
   Adenosine 5'-phosphosulfate + ATP => ADP + H+ + 3'-Phosphoadenylyl sulfate  (cytosol)
   Genes: BIPGIN_02697
   Rhea 24152, 24153; KEGG R00509; MetaNetX MNXR95159

9. Phosphoadenylyl-sulfate reductase (thioredoxin) (PAPSR), EC 1.8.4.8
   3'-Phosphoadenylyl sulfate + Reduced thioredoxin => 2 H+ + Adenosine 3',5'-bisphosphate + Sulfite + Oxidized thioredoxin  (cytosol)
   Genes: BIPGIN_00095 or BIPGIN_01557 or BIPGIN_02695
   KEGG R02021; MetaNetX MNXR102376

10. 3',5'-bisphosphate nucleotidase (BPNT), EC 3.1.3.7, 3.1.3.97
   H2O + Adenosine 3',5'-bisphosphate => AMP + Phosphate  (cytosol)
   Genes: BIPGIN_03181
   Rhea 10040, 10041; KEGG R00188; MetaNetX MNXR96321

11. Serine O-acetyltransferase (SERAT), EC 2.3.1.30
   Acetyl-CoA + L-Serine <=> O-Acetyl-L-serine + Coenzyme A  (cytosol)
   Genes: BIPGIN_01670 or BIPGIN_03402
   Rhea 24560, 24561; KEGG R00586; MetaNetX MNXR104275

Genes: BIPGIN_02697, BIPGIN_03444, BIPGIN_04538, BIPGIN_00023, BIPGIN_02878, BIPGIN_04560, BIPGIN_02827, BIPGIN_03181, BIPGIN_00816, BIPGIN_02980, BIPGIN_00984, BIPGIN_03201, BIPGIN_03403, BIPGIN_00095, BIPGIN_01557, BIPGIN_02695, BIPGIN_01670, BIPGIN_03402